Path2Models BMID000000141307: Aminobenzoate degradation
Organism: Isoptericola variabilis (strain 225)
7 reactions and 6 genes.
The model assigns no subsystems; reactions are grouped by the KEGG pathway of their KEGG reaction, so a group may be only a fragment of its pathway. Arrows are two-way because the pipeline did not curate directions.

reaction | equation | compartment | EC | gene rule | PMID
4-Nitrophenyl phosphate phosphohydrolase | H2O + 4-nitrophenyl phosphate <-> H(+) + 4-nitrophenolate + phosphate | intracellular | 3.1.3.1, 3.1.3.2, 3.1.3.41 | Isova_1900 | -
Anthranilate,NADH:oxygen oxidoreductase (1,2-hydroxylating, deaminating, decarboxylating) | 3 H(+) + NADH(2-) + anthranilate + dioxygen <-> CO(2) + NH4(+) + catechol + NAD(+) | intracellular | 1.14.12.1 | Isova_1370 | -
Anthranilate,NADPH:oxygen oxidoreductase (1,2-hydroxylating, deaminating, decarboxylating) | 3 H(+) + anthranilate + dioxygen + NADPH <-> CO(2) + NH4(+) + catechol + NADP(+) | intracellular | 1.14.12.1 | Isova_1370 | -
phenol,NADPH:oxogen oxidoreductase (2-hydroxylating) | H(+) + phenol + dioxygen + NADPH <-> catechol + H2O + NADP(+) | intracellular | 1.14.13.7 | Isova_1931 | -
Acylamide aminohydrolase | H2O + benzamide <-> NH4(+) + benzoate | intracellular | 3.5.1.13, 3.5.1.4, 3.5.5.1 | Isova_0329 or Isova_2706 | -
Benzoyl phosphate phosphohydrolase | H2O + Benzoyl phosphate <-> 2 H(+) + benzoate + phosphate | intracellular | 3.6.1.7 | Isova_1516 | -
(S)-3-Hydroxybutanoyl-CoA hydro-lyase | H2O + crotonoyl-CoA(4-) <-> (S)-3-hydroxybutanoyl-CoA(4-) | intracellular | 4.2.1.-, 4.2.1.116, 4.2.1.17, 4.2.1.55 | - | -

Genes: Isova_1900, Isova_1370, Isova_1931, Isova_1516, Isova_0329, Isova_2706